all_models_refined (auz107/DS_Lab): Glycolysis / Gluconeogenesis;Carbon fixation
Organism: Chlamydomonas reinhardtii
8 reactions and 4 genes.

- 3-Phospho-D-glyceroyl phosphate + ADP <-> 3-Phospho-D-glycerate + ATP in the flagellum. phosphoglycerate kinase, flagellar (EC 2.7.2.3), no gene assigned.
- 3-Phospho-D-glyceroyl phosphate + ADP <-> 3-Phospho-D-glycerate + ATP in the chloroplast. phosphoglycerate kinase, chloroplast (EC 2.7.2.3), encoded by CRv4_Au5.s22.g9800.t1.
- 3-Phospho-D-glycerate + ATP <-> 3-Phospho-D-glyceroyl phosphate + ADP in the cytosol. phosphoglycerate kinase (EC 2.7.2.3), no gene assigned.
- 3-Phospho-D-glyceroyl phosphate + ADP <-> 3-Phospho-D-glycerate + ATP in the mitochondrion. phosphoglycerate kinase, mitochondrial (EC 2.7.2.3), no gene assigned.
- ADP + H+ + Phosphoenolpyruvate -> ATP + Pyruvate in the cytosol. pyruvate kinase (EC 2.7.1.40), encoded by CRv4_Au5.s12.g3734.t1 or CRv4_Au5.s2.g9759.t1.
- ADP + H+ + Phosphoenolpyruvate -> ATP + Pyruvate in the flagellum. pyruvate kinase, flagellar (EC 2.7.1.40), encoded by CRv4_Au5.s12.g3734.t1 or CRv4_Au5.s2.g9759.t1.
- ADP + H+ + Phosphoenolpyruvate -> ATP + Pyruvate in the mitochondrion. pyruvate kinase, mitochondrial (EC 2.7.1.40), encoded by CRv4_Au5.s12.g3734.t1 or CRv4_Au5.s2.g9759.t1.
- Dihydroxyacetone phosphate <-> D-glyceraldehyde 3-phosphate in the chloroplast. triosephosphate isomerase (EC 5.3.1.1), encoded by CRv4_Au5.s1.g1557.t1.

Genes: CRv4_Au5.s22.g9800.t1, CRv4_Au5.s12.g3734.t1, CRv4_Au5.s2.g9759.t1, CRv4_Au5.s1.g1557.t1